A KEGG organism pathway
Organism: Campylobacter concisus ATCC 33237 (Prokaryotes > Bacteria > Campylobacterota > Campylobacter)
Derived from the reference map by orthology, which does not show that the pathway is active here.

Reactions
  UDP-alpha-D-galactose <=> UDP-glucose. UDP-glucose <=> UDP-alpha-D-galactose (R00291, EC 5.1.3.2). Catalysed by UDP-glucose 4-epimerase: gne (CCON33237_1476).
  D-Glucose 1-phosphate <=> UDP-glucose. UTP + D-Glucose 1-phosphate <=> Diphosphate + UDP-glucose (R00289, EC 2.7.7.9). Catalysed by UTP--glucose-1-phosphate uridylyltransferase: galU (CCON33237_1356).
  D-Glucose 1-phosphate <=> alpha-D-Glucose 6-phosphate (R00959, EC 5.4.2.2). Catalysed by phosphomannomutase / phosphoglucomutase: CCON33237_1181.

The pathway described above: Galactose metabolism - Campylobacter concisus ATCC 33237
KEGG pathway ccoc00052
Class: Metabolism > Carbohydrate metabolism
